One subsystem of MAG4 (Sahak212/metabolic_models), a genome-scale metabolic model of an organism or community that the file does not name: 26 reactions and 12 genes.

- ATP + D-Glucose => H+ + ADP + D-glucose-6-phosphate in the cytosol. ATP:D-glucose 6-phosphotransferase (EC 2.7.1.1, 2.7.1.2), encoded by contig_2_141980_142921 or contig_4_1364954_1364022.
- D-glucose-6-phosphate <=> D-fructose-6-phosphate in the cytosol. D-glucose-6-phosphate aldose-ketose-isomerase (EC 5.3.1.9), encoded by contig_4_1361796_1360795.
- Glyceraldehyde3-phosphate + Sedoheptulose7-phosphate <=> D-fructose-6-phosphate + D-Erythrose4-phosphate in the cytosol. sedoheptulose-7-phosphate:D-glyceraldehyde-3-phosphate glyceronetransferase (EC 2.2.1.2), encoded by contig_4_1481992_1481342.
- beta-D-Glucose 6-phosphate <=> D-fructose-6-phosphate in the cytosol. beta-D-Glucose 6-phosphate ketol-isomerase (EC 5.3.1.9), encoded by contig_4_1361796_1360795.
- D-glucose-6-phosphate <=> beta-D-Glucose 6-phosphate in the cytosol. alpha-D-Glucose 6-phosphate ketol-isomerase (EC 5.3.1.9), encoded by contig_4_1361796_1360795.
- 2-Phospho-D-glycerate <=> H2O + Phosphoenolpyruvate in the cytosol. 2-phospho-D-glycerate hydro-lyase (phosphoenolpyruvate-forming) (EC 4.2.1.11), encoded by contig_4_1348375_1347137.
- H+ + ADP + Phosphoenolpyruvate => Pyruvate + ATP in the cytosol. ATP:pyruvate 2-O-phosphotransferase (EC 2.7.1.40), encoded by contig_4_1035242_1033833.
- NAD + L-Lactate <=> H+ + Pyruvate + NADH in the cytosol. (S)-Lactate:NAD+ oxidoreductase (EC 1.1.1.27), encoded by contig_4_597085_596168.
- H+ + Phosphoenolpyruvate + GDP => Pyruvate + GTP in the cytosol. GTP:pyruvate 2-O-phosphotransferase (EC 2.7.1.40), encoded by contig_4_1035242_1033833.
- H+ + Phosphoenolpyruvate + CDP => Pyruvate + CTP in the cytosol. CTP:pyruvate 2-O-phosphotransferase (EC 2.7.1.40), encoded by contig_4_1035242_1033833.
- H+ + UDP + Phosphoenolpyruvate => Pyruvate + UTP in the cytosol. UTP:pyruvate 2-O-phosphotransferase (EC 2.7.1.40), encoded by contig_4_1035242_1033833.
- H+ + Phosphoenolpyruvate + IDP => Pyruvate + ITP in the cytosol. ITP:pyruvate 2-O-phosphotransferase (EC 2.7.1.40), encoded by contig_4_1035242_1033833.
- H+ + Phosphoenolpyruvate + dADP => Pyruvate + dATP in the cytosol. dATP:pyruvate 2-O-phosphotransferase (EC 2.7.1.40), encoded by contig_4_1035242_1033833.
- H+ + Phosphoenolpyruvate + dGDP => Pyruvate + dGTP in the cytosol. dGTP:pyruvate 2-O-phosphotransferase (EC 2.7.1.40), encoded by contig_4_1035242_1033833.
- H+ + Phosphoenolpyruvate + NDP => Pyruvate + NTP in the cytosol. NTP:pyruvate O2-phosphotransferase (EC 2.7.1.40), encoded by contig_4_1035242_1033833.
- Phosphate + NAD + Glyceraldehyde3-phosphate <=> H+ + NADH + 1,3-Bisphospho-D-glycerate in the cytosol. D-Glyceraldehyde-3-phosphate:NAD+ oxidoreductase(phosphorylating) (EC 1.2.1.12), encoded by contig_3_16786_17793 or contig_4_1353583_1352564.
- ATP + 3-Phosphoglycerate <=> ADP + 1,3-Bisphospho-D-glycerate in the cytosol. ATP:3-phospho-D-glycerate 1-phosphotransferase (EC 2.7.2.3), encoded by contig_4_1352415_1351231.
- H2O + DPG => Phosphate + 2 H+ + 3-Phosphoglycerate in the cytosol. 2,3-bisphospho-D-glycerate 2-phosphohydrolase (EC 5.4.2.11, 3.1.3.13), no gene assigned.
- 2-Phospho-D-glycerate <=> 3-Phosphoglycerate in the cytosol. 2-Phospho-D-glycerate 2,3-phosphomutase (EC 5.4.2.12), encoded by contig_4_1350013_1348496.
- D-Ribulose5-phosphate <=> D-Xylulose5-phosphate in the cytosol. D-Ribulose-5-phosphate 3-epimerase (EC 5.1.3.1), encoded by contig_4_46277_45636.
- ATP + beta-D-Glucose => H+ + ADP + beta-D-Glucose 6-phosphate in the cytosol. ATP:beta-D-glucose 6-phosphotransferase (EC 2.7.1.1, 2.7.1.2), encoded by contig_2_141980_142921 or contig_4_1364954_1364022.
- NAD + 3-Mercaptolactate <=> H+ + NADH + Mercaptopyruvate in the cytosol. 3-Mercaptolactate:NAD+ oxidoreductase (EC 1.1.1.27), encoded by contig_4_597085_596168.
- 3-Phospho-D-erythronate <=> H2O + Phosphoenol-4-deoxy-3-tetrulosonate in the cytosol. 3-Phospho-D-erythronate hydro-lyase (EC 4.2.1.11), encoded by contig_4_1348375_1347137.
- ATP + ALPHA-D-GLUCOSE => H+ + ADP + 6-O-phosphonato-alpha-D-glucopyranose in the cytosol. ATP:alpha-D-glucose 6-phosphotransferase (EC 2.7.1.1, 2.7.1.2), encoded by contig_2_141980_142921 or contig_4_1364954_1364022.
- 6-O-phosphonato-alpha-D-glucopyranose <=> 6-O-phosphonato-beta-D-fructofuranose in the cytosol. alpha-D-Glucose 6-phosphate ketol-isomerase (EC 5.3.1.9), encoded by contig_4_1361796_1360795.
- L-ribulose-5-phosphate <=> L-Xylulose 5-phosphate in the cytosol. Ribulose Phosphate 3 Epimerase (EC 5.1.3.1), encoded by contig_4_46277_45636.

Genes: contig_4_1035242_1033833, contig_2_141980_142921, contig_4_1364954_1364022, contig_4_1348375_1347137, contig_4_597085_596168, contig_4_1361796_1360795, contig_3_16786_17793, contig_4_1353583_1352564, contig_4_1352415_1351231, contig_4_1350013_1348496, contig_4_46277_45636, contig_4_1481992_1481342

Subsystem: BIFIDOSHUNT2